Transport, Inner Membrane in an organism or community that the file does not name (part 2 of 2)
Subsystem of CP022560 (sDiegoMart/coralme), a genome-scale metabolic model of an organism or community that the file does not name. It holds 163 reactions and 142 genes.
The model file names no subsystems; reactions are grouped by the subsystem or pathway that their identifiers have in BiGG, VMH, KEGG or MetaCyc, so a group may be only a fragment of its pathway.

89. Phosphatidylglycerol transport via ABC system (n-C12:0, periplasm)
   ATP [cytosol] + H2O [cytosol] + Phosphatidylglycerol (didodecanoyl, n-C12:0) [cytosol] → ADP [cytosol] + Phosphate [cytosol] + H+ [cytosol] + Phosphatidylglycerol (didodecanoyl, n-C12:0) [periplasm]
   Genes: G_PA14_22440 [CHR26_16125] or G_PA14_49970 [CHR26_29035]

90. Phosphatidylglycerol transport via ABC system (n-C14:0, periplasm)
   ATP [cytosol] + H2O [cytosol] + Phosphatidylglycerol (ditetradecanoyl, n-C14:0) [cytosol] → ADP [cytosol] + Phosphate [cytosol] + H+ [cytosol] + Phosphatidylglycerol (ditetradecanoyl, n-C14:0) [periplasm]
   Genes: G_PA14_22440 [CHR26_16125] or G_PA14_49970 [CHR26_29035]

91. Phosphatidylglycerol transport via ABC system (n-C14:1, periplasm)
   ATP [cytosol] + H2O [cytosol] + Phosphatidylglycerol (ditetradec-7-enoyl, n-C14:1) [cytosol] → ADP [cytosol] + Phosphate [cytosol] + H+ [cytosol] + Phosphatidylglycerol (ditetradec-7-enoyl, n-C14:1) [periplasm]
   Genes: G_PA14_22440 [CHR26_16125] or G_PA14_49970 [CHR26_29035]

92. Phosphatidylglycerol transport via ABC system (n-C16:0, periplasm), EC 3.6.3.-
   ATP [cytosol] + H2O [cytosol] + Phosphatidylglycerol (dihexadecanoyl, n-C16:0) [cytosol] → ADP [cytosol] + Phosphate [cytosol] + H+ [cytosol] + Phosphatidylglycerol (dihexadecanoyl, n-C16:0) [periplasm]
   Genes: G_PA14_66080 [CHR26_10160]

93. Phosphatidylglycerol transport via ABC system (n-C16:1, periplasm), EC 3.6.3.-
   ATP [cytosol] + H2O [cytosol] + Phosphatidylglycerol (dihexadec-9-enoyl, n-C16:1) [cytosol] → ADP [cytosol] + Phosphate [cytosol] + H+ [cytosol] + Phosphatidylglycerol (dihexadec-9-enoyl, n-C16:1) [periplasm]
   Genes: G_PA14_66080 [CHR26_10160]

94. Phosphatidylglycerol transport via ABC system (n-C18:0, periplasm), EC 3.6.3.-
   ATP [cytosol] + H2O [cytosol] + Phosphatidylglycerol (dioctadecanoyl, n-C18:0) [cytosol] → ADP [cytosol] + Phosphate [cytosol] + H+ [cytosol] + Phosphatidylglycerol (dioctadecanoyl, n-C18:0) [periplasm]
   Genes: G_PA14_66080 [CHR26_10160]

95. Phosphatidylglycerol transport via ABC system (n-C18:1, periplasm), EC 3.6.3.-
   ATP [cytosol] + H2O [cytosol] + Phosphatidylglycerol (dioctadec-11-enoyl, n-C18:1) [cytosol] → ADP [cytosol] + Phosphate [cytosol] + H+ [cytosol] + Phosphatidylglycerol (dioctadec-11-enoyl, n-C18:1) [periplasm]
   Genes: G_PA14_66080 [CHR26_10160]

96. Phosphatidylglycerophosphate transport via ABC system (n-C12:0, periplasm), EC 3.6.3.-
   ATP [cytosol] + H2O [cytosol] + Phosphatidylglycerophosphate (didodecanoyl, n-C12:0) [cytosol] → ADP [cytosol] + Phosphate [cytosol] + H+ [cytosol] + Phosphatidylglycerophosphate (didodecanoyl, n-C12:0) [periplasm]
   Genes: G_PA14_66080 [CHR26_10160]

97. Phosphatidylglycerophosphate transport via ABC system (n-C14:0, periplasm), EC 3.6.3.-
   ATP [cytosol] + H2O [cytosol] + Phosphatidylglycerophosphate (ditetradecanoyl, n-C14:0) [cytosol] → ADP [cytosol] + Phosphate [cytosol] + H+ [cytosol] + Phosphatidylglycerophosphate (ditetradecanoyl, n-C14:0) [periplasm]
   Genes: G_PA14_66080 [CHR26_10160]

98. Phosphatidylglycerophosphate transport via ABC system (n-C14:1, periplasm), EC 3.6.3.-
   ATP [cytosol] + H2O [cytosol] + Phosphatidylglycerophosphate (ditetradec-7-enoyl, n-C14:1) [cytosol] → ADP [cytosol] + Phosphate [cytosol] + H+ [cytosol] + Phosphatidylglycerophosphate (ditetradec-7-enoyl, n-C14:1) [periplasm]
   Genes: G_PA14_66080 [CHR26_10160]

99. Phosphatidylglycerophosphate transport via ABC system (n-C16:0, periplasm), EC 3.6.3.-
   ATP [cytosol] + H2O [cytosol] + Phosphatidylglycerophosphate (dihexadecanoyl, n-C16:0) [cytosol] → ADP [cytosol] + Phosphate [cytosol] + H+ [cytosol] + Phosphatidylglycerophosphate (dihexadecanoyl, n-C16:0) [periplasm]
   Genes: G_PA14_66080 [CHR26_10160]

100. Phosphatidylglycerophosphate transport via ABC system (n-C16:1, periplasm), EC 3.6.3.-
   ATP [cytosol] + H2O [cytosol] + Phosphatidylglycerophosphate (dihexadec-9-enoyl, n-C16:1) [cytosol] → ADP [cytosol] + Phosphate [cytosol] + H+ [cytosol] + Phosphatidylglycerophosphate (dihexadec-9-enoyl, n-C16:1) [periplasm]
   Genes: G_PA14_66080 [CHR26_10160]

101. Phosphatidylglycerophosphate transport via ABC system (n-C18:0, periplasm), EC 3.6.3.-
   ATP [cytosol] + H2O [cytosol] + Phosphatidylglycerophosphate (dioctadecanoyl, n-C18:0) [cytosol] → ADP [cytosol] + Phosphate [cytosol] + H+ [cytosol] + Phosphatidylglycerophosphate (dioctadecanoyl, n-C18:0) [periplasm]
   Genes: G_PA14_66080 [CHR26_10160]

102. Phosphatidylglycerophosphate transport via ABC system (n-C18:1, periplasm), EC 3.6.3.-
   ATP [cytosol] + H2O [cytosol] + Phosphatidylglycerophosphate (dioctadec-11-enoyl, n-C18:1) [cytosol] → ADP [cytosol] + Phosphate [cytosol] + H+ [cytosol] + Phosphatidylglycerophosphate (dioctadec-11-enoyl, n-C18:1) [periplasm]
   Genes: G_PA14_66080 [CHR26_10160]

103. Protoheme transport via ABC system (periplasm), EC 3.6.3.41
   ATP [cytosol] + H2O [cytosol] + Protoheme [cytosol] → ADP [cytosol] + Phosphate [cytosol] + H+ [cytosol] + Protoheme [periplasm]
   Genes: G_PA14_45380 [CHR26_17075] and G_PA14_45370 [CHR26_17080] and G_PA14_45350 [CHR26_17085]

104. L-phenylalanine reversible transport via proton symport (periplasm)
   H+ [periplasm] + L-Phenylalanine [periplasm] ⇌ H+ [cytosol] + L-Phenylalanine [cytosol]
   Genes: G_PA14_53050 [CHR26_16360] or G_PA14_53050 [CHR26_16360]

105. 3-phenylpropionate transport via proton symport, reversible (periplasm)
   H+ [periplasm] + Phenylpropanoate [periplasm] ⇌ H+ [cytosol] + Phenylpropanoate [cytosol]
   Genes: G_PA14_42750 [CHR26_00600]

106. L-proline transport via ABC system (periplasm), EC 3.6.3.32
   ATP [cytosol] + H2O [cytosol] + L-Proline [periplasm] → ADP [cytosol] + Phosphate [cytosol] + H+ [cytosol] + L-Proline [cytosol]
   Genes: (G_PA14_13580 [CHR26_02900] and G_PA14_13590 [CHR26_02895]) or (G_PA14_70980 [CHR26_09515] and G_PA14_71000 [CHR26_06045] and G_PA14_71020 [CHR26_06040] and G_PA14_71030 [CHR26_06035])

107. L-Prolinylglycine (Pro-Gly) transport via ABC system (periplasm)
   ATP [cytosol] + H2O [cytosol] + L-Prolinylglycine [periplasm] → ADP [cytosol] + Phosphate [cytosol] + H+ [cytosol] + L-Prolinylglycine [cytosol]
   Genes: (G_PA14_58420 [CHR26_02830] or G_PA14_58350 [CHR26_02815]) and G_PA14_58440 [CHR26_02835] and G_PA14_58450 [CHR26_02840] and G_PA14_58470 [CHR26_02845] and G_PA14_58490 [CHR26_02850]

108. Na+/Proline-L symporter (periplasm)
   Sodium [periplasm] + L-Proline [periplasm] → Sodium [cytosol] + L-Proline [cytosol]
   Genes: G_PA14_46110 [CHR26_16210] or G_PA14_54150 [CHR26_10100]

109. Putrescine transport via ABC system (periplasm), EC 3.6.3.31
   ATP [cytosol] + H2O [cytosol] + Putrescine [periplasm] → ADP [cytosol] + Phosphate [cytosol] + H+ [cytosol] + Putrescine [cytosol]
   Genes: (G_PA14_03930 [CHR26_08880] and G_PA14_03940 [CHR26_08885] and G_PA14_03950 [CHR26_08890] and G_PA14_03960 [CHR26_08895]) or (G_PA14_03920 [CHR26_08875] and G_PA14_03940 [CHR26_08885] and G_PA14_03950 [CHR26_08890] and G_PA14_03960 [CHR26_08895]) or (G_PA14_03940 [CHR26_08885] and G_PA14_03950 [CHR26_08890] and G_PA14_03960 [CHR26_08895]) or (G_PA14_03940 [CHR26_08885] and G_PA14_03950 [CHR26_08890] and G_PA14_03960 [CHR26_08895]) or (G_PA14_29090 [CHR26_02875] and G_PA14_03940 [CHR26_08885] and G_PA14_03950 [CHR26_08890] and G_PA14_03960 [CHR26_08895]) or (G_PA14_21910 [CHR26_01140] and G_PA14_21930 [CHR26_01130] and G_PA14_21920 [CHR26_01135] and G_PA14_21960 [CHR26_01120])

110. Putrescine transport in via proton symport
   H+ [periplasm] + Putrescine [periplasm] → H+ [cytosol] + Putrescine [cytosol]
   Genes: G_PA14_38130 [CHR26_15360]

111. D-ribose transport via ABC system (periplasm), EC 3.6.3.17
   ATP [cytosol] + H2O [cytosol] + D-Ribose [periplasm] → ADP [cytosol] + Phosphate [cytosol] + H+ [cytosol] + D-Ribose [cytosol]
   Genes: G_PA14_39320 [CHR26_19290] and G_PA14_39350 [CHR26_19280] and G_PA14_39330 [CHR26_19285]

112. Salmochelin S4 transport via ABC system periplasm
   ATP [cytosol] + H2O [cytosol] + Salmochelin-S4 [cytosol] → ADP [cytosol] + Phosphate [cytosol] + H+ [cytosol] + Salmochelin-S4 [periplasm]

113. L-serine via sodium symport (periplasm)
   Sodium [periplasm] + L-Serine [periplasm] → Sodium [cytosol] + L-Serine [cytosol]
   Genes: G_PA14_38110 [CHR26_19160]

114. Sulfite transport via ABC system (periplasm), EC 3.6.3.25
   ATP [cytosol] + H2O [cytosol] + Sulfite [periplasm] → ADP [cytosol] + Phosphate [cytosol] + H+ [cytosol] + Sulfite [cytosol]
   Genes: (G_PA14_03650 [CHR26_08945] and G_PA14_03680 [CHR26_08935] and G_PA14_03670 [CHR26_08940] and G_PA14_45110 [CHR26_17200]) or (G_PA14_03650 [CHR26_08945] and G_PA14_03700 [CHR26_08930] and G_PA14_03680 [CHR26_08935] and G_PA14_03670 [CHR26_08940])

115. Spermidine transport via ABC system (periplasm), EC 3.6.3.31
   ATP [cytosol] + H2O [cytosol] + Spermidine [periplasm] → ADP [cytosol] + Phosphate [cytosol] + H+ [cytosol] + Spermidine [cytosol]
   Genes: (G_PA14_03930 [CHR26_08880] and G_PA14_03940 [CHR26_08885] and G_PA14_03950 [CHR26_08890] and G_PA14_03960 [CHR26_08895]) or (G_PA14_03920 [CHR26_08875] and G_PA14_03940 [CHR26_08885] and G_PA14_03950 [CHR26_08890] and G_PA14_03960 [CHR26_08895]) or (G_PA14_03940 [CHR26_08885] and G_PA14_03950 [CHR26_08890] and G_PA14_03960 [CHR26_08895]) or (G_PA14_03940 [CHR26_08885] and G_PA14_03950 [CHR26_08890] and G_PA14_03960 [CHR26_08895]) or (G_PA14_29090 [CHR26_02875] and G_PA14_03940 [CHR26_08885] and G_PA14_03950 [CHR26_08890] and G_PA14_03960 [CHR26_08895]) or (G_PA14_21910 [CHR26_01140] and G_PA14_21930 [CHR26_01130] and G_PA14_21920 [CHR26_01135] and G_PA14_21960 [CHR26_01120])

116. Succinate transport via proton symport (2 H) (periplasm)
   2 H+ [periplasm] + Succinate [periplasm] → 2 H+ [cytosol] + Succinate [cytosol]
   Genes: G_PA14_01460 [CHR26_27535] or G_PA14_49130 [CHR26_14335]

117. Sulfoacetate transport via ABC system (periplasm), EC 3.6.3.-, 3.6.3.36
   ATP [cytosol] + H2O [cytosol] + Sulfoacetate [periplasm] → ADP [cytosol] + Phosphate [cytosol] + H+ [cytosol] + Sulfoacetate [cytosol]
   Genes: G_PA14_19540 [CHR26_06420] and G_PA14_19580 [CHR26_06405] and G_PA14_19570 [CHR26_06410]

118. Taurine transport via ABC system (periplasm), EC 3.6.3.36, 3.6.3.-
   ATP [cytosol] + H2O [cytosol] + Taurine [periplasm] → ADP [cytosol] + Phosphate [cytosol] + H+ [cytosol] + Taurine [cytosol]
   Genes: G_PA14_19540 [CHR26_06420] and G_PA14_19580 [CHR26_06405] and G_PA14_19570 [CHR26_06410]

119. L-tyrosine reversible transport via proton symport (periplasm)
   H+ [periplasm] + L-Tyrosine [periplasm] ⇌ H+ [cytosol] + L-Tyrosine [cytosol]
   Genes: G_PA14_38730 [CHR26_16375] or G_PA14_53050 [CHR26_16360] or G_PA14_53050 [CHR26_16360]

120. UHBZ1t LPAREN pp RPAREN
   H+ [periplasm] + 4-Hydroxybenzoate [periplasm] ⇌ H+ [cytosol] + 4-Hydroxybenzoate [cytosol]
   Genes: G_PA14_02900 [CHR26_13225]

121. Uridine transport in via proton symport (periplasm)
   H+ [periplasm] + Uridine [periplasm] ⇌ H+ [cytosol] + Uridine [cytosol]

122. L-valine transport via ABC system (periplasm)
   ATP [cytosol] + H2O [cytosol] + L-Valine [periplasm] → ADP [cytosol] + Phosphate [cytosol] + H+ [cytosol] + L-Valine [cytosol]
   Genes: (G_PA14_50560 [CHR26_14045] and G_PA14_50550 [CHR26_14050] and G_PA14_50540 [CHR26_14055] and G_PA14_50530 [CHR26_14060] and G_PA14_50520 [CHR26_14065]) or (G_PA14_64860 [CHR26_10485] and G_PA14_64870 [CHR26_10480] and G_PA14_64890 [CHR26_10470] and G_PA14_64900 [CHR26_10465] and G_PA14_64880 [CHR26_10475])

123. L-valine reversible transport via proton symport (periplasm)
   H+ [periplasm] + L-Valine [periplasm] ⇌ H+ [cytosol] + L-Valine [cytosol]
   Genes: G_PA14_39050 [CHR26_17890]

124. Vanillateproton symport transport
   H+ [periplasm] + Vanillate [periplasm] ⇌ H+ [cytosol] + Vanillate [cytosol]
   Genes: G_PA14_64790 [CHR26_20145]

125. Vanillinproton symport transport
   H+ [periplasm] + Vanillin [periplasm] ⇌ H+ [cytosol] + Vanillin [cytosol]
   Genes: G_PA14_64790 [CHR26_20145]

126. Xanthine transport in via proton symport (periplasm)
   H+ [periplasm] + Xanthine [periplasm] → H+ [cytosol] + Xanthine [cytosol]
   Genes: G_PA14_04610 [CHR26_18705] or G_PA14_61480 [CHR26_03595] or G_PA14_44950 [CHR26_17275] or G_PA14_26050 [CHR26_12120]

127. Pyruvate reversible transport via proton symport (periplasm)
   H+ [periplasm] + Pyruvate [periplasm] ⇌ H+ [cytosol] + Pyruvate [cytosol]

128. Ferribactin  ABC system  cytoplasm to periplasm
   ATP [cytosol] + H2O [cytosol] + Ferribactin Pputida KT2440 specific [cytosol] → ADP [cytosol] + Phosphate [cytosol] + H+ [cytosol] + Ferribactin Pputida KT2440 specific [periplasm]
   Genes: G_PA14_33690 [CHR26_17715]

129. KDO(2)-lipid IV A transport via ABC system (periplasm), EC 3.6.3.-
   ATP [cytosol] + H2O [cytosol] + Pseudomonas aeruginosa KDO2-lipidA [cytosol] → ADP [cytosol] + Phosphate [cytosol] + H+ [cytosol] + Pseudomonas aeruginosa KDO2-lipidA [periplasm]
   Genes: G_PA14_66080 [CHR26_10160]

130. Arsenate reversible transport via symport (periplasm)
   H+ [periplasm] + Arsenate [periplasm] ⇌ H+ [cytosol] + Arsenate [cytosol]
   Genes: G_PA14_55770 [CHR26_13205] or G_PA14_05870 [CHR26_18285]

131. Nitrate transport via ABC system (periplasm), EC 3.6.3.26
   ATP [cytosol] + H2O [cytosol] + Nitrate [periplasm] → ADP [cytosol] + Phosphate [cytosol] + H+ [cytosol] + Nitrate [cytosol]
   Genes: G_PA14_34510 [CHR26_20560] and G_PA14_34500 [CHR26_20555] and G_PA14_34520 [CHR26_20565]

132. Butanediol  pasive diffusion
   R R 2 3 Butanediol [periplasm] ⇌ R R 2 3 Butanediol [cytosol]

133. H2s transport (periplasm)
   Hydrogen sulfide [cytosol] → Hydrogen sulfide [periplasm]

134. L-methionine transport via ABC system (periplasm)
   ATP [cytosol] + H2O [cytosol] + L-Methionine [periplasm] → ADP [cytosol] + Phosphate [cytosol] + H+ [cytosol] + L-Methionine [cytosol]
   Genes: (G_PA14_72630 [CHR26_07160] and G_PA14_72620 [CHR26_07155] and G_PA14_72640 [CHR26_07165]) or (G_PA14_34260 [CHR26_06515] and G_PA14_34270 [CHR26_06510] and G_PA14_34280 [CHR26_06505])

135. Phosphate transport in via three Na+ symporter (periplasm)
   Phosphate [cytosol] + 3 Sodium [cytosol] → Phosphate [periplasm] + 3 Sodium [periplasm]
   Genes: G_PA14_72230 [CHR26_06990]

136. Uracil transport in via proton symport (periplasm)
   H+ [periplasm] + Uracil [periplasm] → H+ [cytosol] + Uracil [cytosol]
   Genes: G_PA14_61480 [CHR26_03595] or G_PA14_44950 [CHR26_17275] or G_PA14_04610 [CHR26_18705] or G_PA14_26050 [CHR26_12120]

137. Shikimate transport in via proton symport (periplasm)
   H+ [periplasm] + Shikimate [periplasm] → H+ [cytosol] + Shikimate [cytosol]

138. Sulfate transport via sodium symport
   Sodium [periplasm] + Sulfate [periplasm] → Sodium [cytosol] + Sulfate [cytosol]
   Genes: G_PA14_31380 [CHR26_04655] or G_PA14_14360 [CHR26_18925]

139. Adenosine transport in via proton symport (periplasm)
   H+ [periplasm] + Adenosine [periplasm] → H+ [cytosol] + Adenosine [cytosol]

140. Na+/Propionate symporter (periplasm)
   Sodium [periplasm] + Propionate (n-C3:0) [periplasm] → Sodium [cytosol] + Propionate (n-C3:0) [cytosol]

141. OxalateH antiporter  periplasm
   H+ [periplasm] + Oxalate [cytosol] → H+ [cytosol] + Oxalate [periplasm]

142. Ethanolamine transport in via proton symport
   H+ [periplasm] + Ethanolamine [periplasm] → H+ [cytosol] + Ethanolamine [cytosol]
   Genes: G_PA14_11790 [CHR26_04520]

143. Acetoacetate transport via proton symport  (periplasm)
   H+ [periplasm] + Acetoacetate [periplasm] ⇌ H+ [cytosol] + Acetoacetate [cytosol]
   Genes: G_PA14_38610 [CHR26_21745]

144. Beta-alanine transport in via proton symport (periplasm)
   H+ [periplasm] + Beta-Alanine [periplasm] → H+ [cytosol] + Beta-Alanine [cytosol]
   Genes: G_PA14_01580 [CHR26_24080]

145. D-fructose transport via PEP:Pyr PTS (periplasm)
   Phosphoenolpyruvate [cytosol] + D-Fructose [periplasm] → Pyruvate [cytosol] + D-Fructose 1-phosphate [cytosol]
   Genes: G_PA14_18250 [CHR26_03315] and G_PA14_18275 [CHR26_03305]

146. L-glutamine transport via ABC system (periplasm), EC 3.6.3.21, 3.6.3.-
   ATP [cytosol] + H2O [cytosol] + L-Glutamine [periplasm] → ADP [cytosol] + Phosphate [cytosol] + H+ [cytosol] + L-Glutamine [cytosol]
   Genes: (G_PA14_46910 [CHR26_13705] and G_PA14_46920 [CHR26_13700] and G_PA14_46950 [CHR26_13690] and G_PA14_46930 [CHR26_13695]) or (G_PA14_67030 [CHR26_09705] and G_PA14_67040 [CHR26_09700] and G_PA14_67050 [CHR26_09695])

147. Sucrose transport via PEP:Pyr  (periplasm)
   Phosphoenolpyruvate [cytosol] + Sucrose [periplasm] → Pyruvate [cytosol] + Sucrose 6-phosphate [cytosol]

148. Toluene transport via diffusion
   Toluene [periplasm] ⇌ Toluene [cytosol]

149. L-arginine transport via ABC system (periplasm), EC 3.6.3.21, 3.6.3.-
   ATP [cytosol] + H2O [cytosol] + L-Arginine [periplasm] → ADP [cytosol] + Phosphate [cytosol] + H+ [cytosol] + L-Arginine [cytosol]
   Genes: G_PA14_26210 [CHR26_16430] and G_PA14_52770 [CHR26_16425] and G_PA14_52780 [CHR26_16420] and G_PA14_52790 [CHR26_16415]

150. Arginine/ornithine antiporter (periplasm)
   Ornithine [cytosol] + L-Arginine [periplasm] ⇌ L-Arginine [cytosol] + Ornithine [periplasm]
   Genes: G_PA14_68300 [CHR26_02440]

151. L-arginine transport out via proton antiport (cytoplasm to periplasm)
   H+ [periplasm] + L-Arginine [cytosol] → H+ [cytosol] + L-Arginine [periplasm]
   Genes: G_PA14_65850 [CHR26_20215]

152. Ornithine transport via ABC system (periplasm), EC 3.6.3.21, 3.6.3.-
   ATP [cytosol] + H2O [cytosol] + Ornithine [periplasm] → ADP [cytosol] + Phosphate [cytosol] + H+ [cytosol] + Ornithine [cytosol]
   Genes: (G_PA14_26210 [CHR26_16430] and G_PA14_52770 [CHR26_16425] and G_PA14_52780 [CHR26_16420] and G_PA14_52790 [CHR26_16415]) or (G_PA14_68090 [CHR26_06130] and G_PA14_68080 [CHR26_06125] and G_PA14_68070 [CHR26_06120] and G_PA14_68060 [CHR26_06115])

153. Chromate transport via ABC system (periplasm), EC 3.6.3.25
   ATP [cytosol] + H2O [cytosol] + Chromate [periplasm] → ADP [cytosol] + Phosphate [cytosol] + H+ [cytosol] + Chromate [cytosol]
   Genes: (G_PA14_03650 [CHR26_08945] and G_PA14_03700 [CHR26_08930] and G_PA14_03680 [CHR26_08935] and G_PA14_03670 [CHR26_08940]) or (G_PA14_03650 [CHR26_08945] and G_PA14_03680 [CHR26_08935] and G_PA14_03670 [CHR26_08940] and G_PA14_45110 [CHR26_17200])

154. Chromate transport out via proton antiport (cytoplasm to periplasm)
   H+ [periplasm] + Chromate [cytosol] → H+ [cytosol] + Chromate [periplasm]
   Genes: G_PA14_55740 [CHR26_25440]

155. Glutathione export via ABC system (cytoplasm to periplasm)
   ATP [cytosol] + H2O [cytosol] + Reduced glutathione [cytosol] → ADP [cytosol] + Phosphate [cytosol] + H+ [cytosol] + Reduced glutathione [periplasm]

156. Reduced glutathione via ABC system (periplasm)
   ATP [cytosol] + H2O [cytosol] + Reduced glutathione [periplasm] → ADP [cytosol] + Phosphate [cytosol] + H+ [cytosol] + Reduced glutathione [cytosol]

157. L-lysine transport via ABC system (periplasm), EC 3.6.3.21, 3.6.3.-
   ATP [cytosol] + H2O [cytosol] + L-Lysine [periplasm] → ADP [cytosol] + Phosphate [cytosol] + H+ [cytosol] + L-Lysine [cytosol]
   Genes: (G_PA14_26210 [CHR26_16430] and G_PA14_52770 [CHR26_16425] and G_PA14_52780 [CHR26_16420] and G_PA14_52790 [CHR26_16415]) or (G_PA14_68090 [CHR26_06130] and G_PA14_68080 [CHR26_06125] and G_PA14_68070 [CHR26_06120] and G_PA14_68060 [CHR26_06115])

158. L-lysine transport out via proton antiport (cytoplasm to periplasm)
   H+ [periplasm] + L-Lysine [cytosol] → H+ [cytosol] + L-Lysine [periplasm]
   Genes: G_PA14_56770 [CHR26_13040]

159. Melibiose transport in via symport (periplasm)
   H+ [periplasm] + Melibiose [periplasm] → H+ [cytosol] + Melibiose [cytosol]

160. Melibiose transport in via antiport (periplasm)
   H+ [periplasm] + Melibiose [cytosol] → H+ [cytosol] + Melibiose [periplasm]
   Genes: G_PA14_10750 [CHR26_26815]

161. L-threonine transport via ABC system (periplasm)
   ATP [cytosol] + H2O [cytosol] + L-Threonine [periplasm] → ADP [cytosol] + Phosphate [cytosol] + H+ [cytosol] + L-Threonine [cytosol]
   Genes: G_PA14_50560 [CHR26_14045] and G_PA14_50550 [CHR26_14050] and G_PA14_50540 [CHR26_14055] and G_PA14_50530 [CHR26_14060] and G_PA14_50520 [CHR26_14065]

162. L-threonine efflux transport via proton antiport (periplasm)
   H+ [periplasm] + L-Threonine [cytosol] → H+ [cytosol] + L-Threonine [periplasm]
   Genes: G_PA14_46700 [CHR26_27770]

163. L-threonine  via sodium symport (periplasm)
   Sodium [periplasm] + L-Threonine [periplasm] → Sodium [cytosol] + L-Threonine [cytosol]
   Genes: G_PA14_38110 [CHR26_19160]